Phosphatidylethanolamine Biosynthesis PE(22:0/20:3(8Z,11Z,14Z)) (PW133240)

Organism: Mus musculus
Category: Metabolic
Propagated by homology from PW016523

Summary
Phosphatidylethanolamines (PE) are a class of phospholipids that incorporate a phosphoric acid headgroup into a diacylglycerol backbone. They are the second most abundant phospholipid in eukaryotic cell membranes, and contrary to phosphatidylcholine, it is concentrated with phosphatidylserine in the cell membrane's inner leaflet. In Homo sapiens, there exist two phosphatidylethanolamine biosynthesis pathways. In the visualization, all enzymes that are dark green in colour are membrane-localized. The first pathway synthesizes phosphatidylethanolamine from ethanolamine via the Kennedy pathway. First, the cytosol-localized enzyme choline/ethanolamine kinase catalyzes the conversion of choline into phosphocholine. Second, choline-phosphate cytidylyltransferase, localized to the endoplasmic reticulum membrane, catalyzes the conversion of phosphocholine to CDP-choline. Last, choline/ethanolaminephosphotransferase catalyzes phosphatidylcholine biosynthesis from CDP-choline. It requires either magnesium or manganese ions as cofactors. Phosphatidylethanolamine is also synthesized from phosphatidylserine at the mitochondrial inner membrane by phosphatidylserine decarboxylase. Phosphatidylserine, itself, is synthesized using a base-exchange reaction with phosphatidylcholine. This reaction is catalyzed by phosphatidylserine synthase which is located in the endoplasmic reticulum membrane.

Proteins
Ethanolamine-phosphate cytidylyltransferase (Pcyt2, Q922E4)

Metabolites
Adenosine diphosphate; Adenosine triphosphate; Carbon dioxide; CDP-ethanolamine; Choline; Cytidine monophosphate; Cytidine triphosphate; DG(22:0/20:3(8Z,11Z,14Z)/0:0); Ethanolamine; Hydrogen Ion; L-Serine; O-Phosphoethanolamine; PC(22:0/20:3(8Z,11Z,14Z)); PE(22:0/20:3(8Z,11Z,14Z)); Phosphatidylcholine; PS(22:0/20:3(8Z,11Z,14Z)); Pyrophosphate

Reactions among these elements
1. Ethanolamine + Adenosine triphosphate => O-Phosphoethanolamine + Adenosine diphosphate + Hydrogen Ion; enzyme: Choline/ethanolamine kinase (Chka)
2. Cytidine triphosphate + O-Phosphoethanolamine => Pyrophosphate + CDP-ethanolamine; enzyme: Ethanolamine-phosphate cytidylyltransferase (Pcyt2)
3. CDP-ethanolamine + DG(22:0/20:3(8Z,11Z,14Z)/0:0) => Cytidine monophosphate + PE(22:0/20:3(8Z,11Z,14Z)); enzyme: Choline/ethanolaminephosphotransferase
4. PC(22:0/20:3(8Z,11Z,14Z)) + L-Serine => Choline + PS(22:0/20:3(8Z,11Z,14Z)); enzyme: Phosphatidylserine synthase
5. PS(22:0/20:3(8Z,11Z,14Z)) => PE(22:0/20:3(8Z,11Z,14Z)) + Carbon dioxide; enzyme: Phosphatidylserine decarboxylase